A KEGG organism pathway
Organism: Brucella suis ATCC 23445 (Prokaryotes > Bacteria > Alphaproteobacteria > Brucella)
Derived from the reference map by orthology, which does not show that the pathway is active here.

Interactions and regulation (reference wiring, genes placed by orthology)
  Key: -> activation, -| inhibition, => induced expression, =| repressed expression, --- binding, -+- dissociation, ..> indirect effect, -/- lost interaction, ... state change.
  Succinate semialdehyde -| BSUIS_B1119 [blcR]

Genes
  hfq (BSUIS_A1160): RNA chaperone Hfq [K03666]
  BSUIS_A1056: 3-deoxy-7-phosphoheptulonate synthase [K01626; EC 2.5.1.54]
  BSUIS_A1425: phenazine biosynthesis protein PhzF family [K06998; EC 5.3.3.17]
  BSUIS_B0344: glutamate decarboxylase [K01580; EC 4.1.1.15]
  trbJ (BSUIS_B0372): P-type conjugative transfer protein TrbJ [K20266]
  trbL (BSUIS_B0371): P-type conjugative transfer protein TrbL [K07344]
  BSUIS_B0332: Hypothetical protein, conserved [K02055]
  BSUIS_B0802: Hypothetical protein, conserved [K02055]
  BSUIS_B0120: Hypothetical protein, conserved [K02055]
  BSUIS_B0118: Hypothetical protein, conserved [K02053]
  BSUIS_B0335: Hypothetical protein, conserved [K02053]
  BSUIS_B0799: Hypothetical protein, conserved [K02053]
  BSUIS_B0119: Hypothetical protein, conserved [K02054]
  BSUIS_B0334: Hypothetical protein, conserved [K02054]
  BSUIS_B0117: polyamine ABC transporter, ATP-binding protein [K02052]
  BSUIS_B0333: polyamine ABC transporter, ATP-binding protein [K02052]
  BSUIS_B0801: Hypothetical protein, conserved [K02052]
  BSUIS_A1343: Extracellular ligand-binding receptor [K01999]
  BSUIS_B0403: Hypothetical protein, conserved [K01999]
  BSUIS_B1258: Hypothetical protein, conserved [K01999]
  BSUIS_B1262: Hypothetical protein, conserved [K01999]
  BSUIS_B1403: Hypothetical protein, conserved [K01999]
  BSUIS_B1423: Hypothetical protein, conserved [K01999]
  BSUIS_B0945: Hypothetical protein, conserved [K01999]
  BSUIS_A0014: branched-chain amino acid ABC transporter, perisplasmic amino acid-binding protein [K01999]
  BSUIS_B0026: Hypothetical protein, conserved [K01999]
  BSUIS_B1267: Hypothetical protein, conserved [K01997]
  BSUIS_B0027: Hypothetical protein, conserved [K01997]
  BSUIS_B1405: Hypothetical protein, conserved [K01997]
  BSUIS_B1424: Hypothetical protein, conserved [K01997]
  BSUIS_B0633: Hypothetical protein, conserved [K01997]
  BSUIS_B0948: Hypothetical protein, conserved [K01997]
  BSUIS_B1266: Hypothetical protein, conserved [K01998]
  BSUIS_B1406: Hypothetical protein, conserved [K01995]
  BSUIS_B0949: Hypothetical protein, conserved [K01998]
  BSUIS_B0028: Hypothetical protein, conserved [K01998]
  BSUIS_B1425: Hypothetical protein, conserved [K01998]
  BSUIS_B0029: Hypothetical protein, conserved [K01995]
  BSUIS_B1265: Hypothetical protein, conserved [K01995]
  BSUIS_B1426: Hypothetical protein, conserved [K01995]
  BSUIS_B0636: Hypothetical protein, conserved [K01995]
  BSUIS_B0946: Hypothetical protein, conserved [K01995]
  BSUIS_B0947: Hypothetical protein, conserved [K01996]
  BSUIS_B0030: Hypothetical protein, conserved [K01996]
  BSUIS_B1407: Hypothetical protein, conserved [K01996]
  BSUIS_B0637: Hypothetical protein, conserved [K01996]
  BSUIS_B1427: Hypothetical protein, conserved [K01996]
  BSUIS_B1119: Hypothetical protein, conserved [K20539]
  BSUIS_A0314: AMP-dependent synthetase and ligase [K01897; EC 6.2.1.3]
  BSUIS_B1352: Hypothetical protein, conserved [K09823]
  ribD (BSUIS_A0801): riboflavin biosynthesis protein RibD [K11752; EC 3.5.4.26, 1.1.1.193]
  BSUIS_B0533: Hypothetical protein, conserved [K15580]
  BSUIS_B0534: Hypothetical protein, conserved [K15580]
  BSUIS_B0532: Hypothetical protein, conserved [K15581]
  BSUIS_B0531: Hypothetical protein, conserved [K15582]
  BSUIS_B0530: Hypothetical protein, conserved [K10823]
  BSUIS_B1080: Hypothetical protein, conserved [K02035]
  BSUIS_B1086: Hypothetical protein, conserved [K02035]
  BSUIS_B1092: Hypothetical protein, conserved [K02035]
  BSUIS_B0778: Hypothetical protein, conserved [K02035]
  BSUIS_B1007: Hypothetical protein, conserved [K02035]
  BSUIS_B0412: Hypothetical protein, conserved [K02035]
  BSUIS_B0572: Hypothetical protein, conserved [K02035]
  BSUIS_B1077: Hypothetical protein, conserved [K02033]
  BSUIS_B1087: Hypothetical protein, conserved [K02033]
  BSUIS_B1093: Hypothetical protein, conserved [K02033]
  BSUIS_B0777: Hypothetical protein, conserved [K02033]
  BSUIS_B1006: Hypothetical protein, conserved [K02033]
  BSUIS_B0411: Hypothetical protein, conserved [K02033]
  BSUIS_B1076: Hypothetical protein, conserved [K02034]
  BSUIS_B1094: Hypothetical protein, conserved [K02034]
  BSUIS_B1005: Hypothetical protein, conserved [K02034]
  BSUIS_B0410: Hypothetical protein, conserved [K02034]
  BSUIS_B0776: Hypothetical protein, conserved [K02034]
  BSUIS_B1088: Hypothetical protein, conserved [K02034]
  BSUIS_B1089: oligopeptide/dipeptide ABC transporter, ATP-binding protein, C-terminal domain [K02031]
  BSUIS_B1095: oligopeptide/dipeptide ABC transporter, ATP-binding protein, C-terminal domain [K02031]
  BSUIS_B1004: oligopeptide/dipeptide ABC transporter, ATP-binding protein, C-terminal domain [K02031]
  BSUIS_B1075: oligopeptide/dipeptide ABC transporter, ATP-binding protein, C-terminal domain [K02031]
  BSUIS_B0408: oligopeptide/dipeptide ABC transporter, ATP-binding protein, C-terminal domain [K02031]
  BSUIS_B1074: oligopeptide/dipeptide ABC transporter, ATP-binding protein, C-terminal domain [K02032]
  BSUIS_B0407: oligopeptide/dipeptide ABC transporter, ATP-binding protein, C-terminal domain [K02032]
  BSUIS_B1003: Hypothetical protein, conserved [K02032]
  BSUIS_B1090: oligopeptide/dipeptide ABC transporter, ATP-binding protein, C-terminal domain [K02032]
  BSUIS_B1096: oligopeptide/dipeptide ABC transporter, ATP-binding protein, C-terminal domain [K02032]
  BSUIS_B1019: Hypothetical protein, conserved [K03217]
  secD (BSUIS_A1374): protein-export membrane protein SecD [K12257]
  secD (BSUIS_A0930): protein-export membrane protein SecD [K12257]
  secE (BSUIS_A1297): preprotein translocase, SecE subunit [K03073]
  secG (BSUIS_A1185): preprotein translocase, SecG subunit [K03075]
  secY (BSUIS_A1262): preprotein translocase, SecY subunit [K03076]
  yajC (BSUIS_A0928): preprotein translocase, YajC subunit [K03210]
  secA (BSUIS_A1785): preprotein translocase, SecA subunit [K03070; EC 7.4.2.8]
  ftsY (BSUIS_A1774): signal recognition particle-docking protein FtsY [K03110]
  secB (BSUIS_A1913): protein-export protein SecB [K03071]
  ffh (BSUIS_B1304): signal recognition particle protein [K03106; EC 3.6.5.4]

The pathway described above: Quorum sensing - Brucella suis ATCC 23445
KEGG pathway bmt02024
Class: Cellular Processes > Cellular community - prokaryotes
